Organism: Rattus norvegicus
Category: Metabolite Pathway / Metabolic
Propagated by homology from SMP0023681

## Reactions among these elements
1. Dihydroxyacetone phosphate + NADH => Glycerol 3-phosphate + NAD; catalysed by Glycerol-3-phosphate dehydrogenase [NAD(+)], cytoplasmic
2. Erucoyl-CoA + Glycerol 3-phosphate => Coenzyme A + LysoPA(22:1(13Z)/0:0); catalysed by Glycerol-3-phosphate acyltransferase (Gpat2)
3. LysoPA(22:1(13Z)/0:0) + Osbondoyl-CoA => Coenzyme A + PA(22:1(13Z)/22:5(4Z,7Z,10Z,13Z,16Z)); catalysed by 1-Acyl-sn-glycerol-3-phosphate acyltransferase
4. PA(22:1(13Z)/22:5(4Z,7Z,10Z,13Z,16Z)) + Water => DG(22:1(13Z)/22:5(4Z,7Z,10Z,13Z,16Z)/0:0) + Phosphate; catalysed by Phosphatidate phosphatase
5. DG(22:1(13Z)/22:5(4Z,7Z,10Z,13Z,16Z)/0:0) + Linoleoyl-CoA => TG(22:1(13Z)/22:5(4Z,7Z,10Z,13Z,16Z)/18:2(9Z,12Z)) + Coenzyme A; catalysed by Diacylglycerol O-acyltransferase

## Proteins
Glycerol-3-phosphate dehydrogenase [NAD(+)], cytoplasmic (Gpd1, Q5I0F4)

## Metabolites
Coenzyme A; DG(22:1(13Z)/22:5(4Z,7Z,10Z,13Z,16Z)/0:0); Dihydroxyacetone phosphate; Erucoyl-CoA; Glycerol 3-phosphate; Hydrogen Ion; Linoleoyl-CoA; LysoPA(22:1(13Z)/0:0); NAD; NADH; Osbondoyl-CoA; PA(22:1(13Z)/22:5(4Z,7Z,10Z,13Z,16Z)); Phosphate; TG(22:1(13Z)/22:5(4Z,7Z,10Z,13Z,16Z)/18:2(9Z,12Z)); Water

## Summary
A triglyceride (TG, triacylglycerol, TAG, or triacylglyceride) is an ester derived from glycerol and three fatty acids. Triglycerides are the main constituents of body fat in humans and other animals, as well as vegetable fat. They are also present in the blood to enable the bidirectional transference of adipose fat and blood glucose from the liver, and are a major component of human skin oils. (Wikipedia) De novo biosynthesis of triglycerides is also known as the phosphatidic acid pathway, and it is mainly associated with the liver and adipose tissue. All membrane-localized enzymes are coloured dark green in the image. First, dihydroxyacetone phosphate (or glycerone phosphate) from glycolysis is used by the cytosolic enzyme glycerol-3-phosphate dehydrogenase [NAD(+)] to synthesize sn-glycerol 3-phosphate. Second, the mitochondrial outer membrane enzyme glycerol-3-phosphate acyltransferase esterifies an acyl-group to the sn-1 position of sn-glycerol 3-phosphate to form 1-acyl-sn-glycerol 3-phosphate (lysophosphatidic acid or LPA). The next three steps are localized to the endoplasmic reticulum membrane. The enzyme 1-acyl-sn-glycerol-3-phosphate acyltransferase converts LPA into phosphatidic acid (1,2-diacyl-sn-glycerol 3-phosphate) by esterifying an acyl-group to the sn-2 position of the glycerol backbone. Next, magnesium-dependent phosphatidate phosphatase catalyzes the conversion of phosphatidic acid into diacylglycerol. Last, the enzyme diacylglycerol O-acyltransferase synthesizes triacylglycerol from diacylglycerol and a fatty acyl-CoA.

## References
PMID 15057822, PMID 22673903

Pathway: De Novo Triacylglycerol Biosynthesis TG(22:1(13Z)/22:5(4Z,7Z,10Z,13Z,16Z)/18:2(9Z,12Z)) (SMP0172484)